YK0001 (franciscozorrilla/melanie_screen_GEMs): Transport, Outer Membrane Porin
Organism: an organism or community that the file does not name
52 reactions and 2 genes.
The model file names no subsystems; reactions are grouped by the subsystem or pathway that their identifiers have in BiGG, VMH, KEGG or MetaCyc, so a group may be only a fragment of its pathway.

reaction | equation | compartment | EC | gene rule | PMID
2PGtex: D Glycerate 2 phosphate transport via diffusion extracellular to periplasm | D-Glycerate 2-phosphate [extracellular space] <-> D-Glycerate 2-phosphate [periplasm] | several | - | - | -
3hoxpactex: 3 hydroxyphenylacetic acid transport via diffusion extracellular to periplasm | 3 Hydroxyphenylacetic acid [extracellular space] <-> 3 Hydroxyphenylacetic acid [periplasm] | several | - | NZ_CP059048_1_218 | -
3PGtex: 3 Phospho D glycerate transport via diffusion extracellular to periplasm | 3-Phospho-D-glycerate [extracellular space] <-> 3-Phospho-D-glycerate [periplasm] | several | - | - | -
4PEPTtex: LalaDgluMdapDala (pentapeptide) transport via diffusion (extracellular to periplasm) | L-alanine-D-glutamate-meso-2,6-diaminoheptanedioate-D-alanine [extracellular space] <-> L-alanine-D-glutamate-meso-2,6-diaminoheptanedioate-D-alanine [periplasm] | several | - | - | -
ALAtex: L-alanine transport via diffusion (extracellular to periplasm) | L-Alanine [extracellular space] <-> L-Alanine [periplasm] | several | - | - | -
ARBTtex: Arbutin transport via diffusion (extracellular to periplasm) | Arbutin [extracellular space] -> Arbutin [periplasm] | several | - | - | -
ARGtex: L-arginine transport via diffusion (extracellular to periplasm) | L-Arginine [extracellular space] <-> L-Arginine [periplasm] | several | - | - | -
ASO3tex: Arsenite transport via diffusion (extracellular to periplasm) | Arsenite [extracellular space] <-> Arsenite [periplasm] | several | - | - | -
ASPtex: L-aspartate transport via diffusion (extracellular to periplasm) | L-Aspartate [extracellular space] <-> L-Aspartate [periplasm] | several | - | - | -
BALAtex: Beta-alanine transport via diffusion (extracellular to periplasm) | Beta-Alanine [extracellular space] <-> Beta-Alanine [periplasm] | several | - | - | -
CD2tex: Cadmium (Cd+2) transport via diffusion (extracellular to periplasm) | Cadmium [extracellular space] <-> Cadmium [periplasm] | several | - | - | -
CHLtex: Choline transport via diffusion (extracellular to periplasm) | Choline [extracellular space] <-> Choline [periplasm] | several | - | - | -
CLBtex: Cellobiose transport transport via diffusion extracellular to periplasm | Cellobiose [extracellular space] <-> Cellobiose [periplasm] | several | - | NZ_CP059048_1_218 | -
CLBtpp: Cellobiose transport via permease | Cellobiose [periplasm] -> Cellobiose [cytosol] | several | - | - | -
CLtex: Chloride (Cl-1) transport via diffusion (extracellular to periplasm) | Chloride [extracellular space] <-> Chloride [periplasm] | several | - | - | -
CRNtex: L-carnitine transport via diffusion (extracellular to periplasm) | L-Carnitine [extracellular space] <-> L-Carnitine [periplasm] | several | - | - | -
CUtex: Copper (Cu+1) transport via diffusion (extracellular to periplasm) | Cu+ [extracellular space] <-> Cu+ [periplasm] | several | - | - | -
DARBtex: D-arabinose transport via diffusion (extracellular to periplasm) | D Arabinose [extracellular space] <-> D Arabinose [periplasm] | several | - | NZ_CP059048_1_218 | -
DSERtex: D-serine transport via diffusion (extracellular to periplasm) | D-Serine [extracellular space] <-> D-Serine [periplasm] | several | - | - | -
FE2tex: Iron (II) transport via diffusion (extracellular to periplasm) | Fe2+ [extracellular space] <-> Fe2+ [periplasm] | several | - | - | -
FE3tex: Iron (III) transport via diffusion (extracellular to periplasm) | Fe3+ [extracellular space] <-> Fe3+ [periplasm] | several | - | - | -
G3PGtex: Glycerophoglycerol transport via diffusion (extracellular to periplasm) | Glycerophosphoglycerol [extracellular space] <-> Glycerophosphoglycerol [periplasm] | several | - | - | -
GLCtex: Glucose transport via diffusion (extracellular to periplasm) | D-Glucose [extracellular space] <-> D-Glucose [periplasm] | several | - | - | -
GLNtex: L-glutamine transport via diffusion (extracellular to periplasm) | L-Glutamine [extracellular space] <-> L-Glutamine [periplasm] | several | - | - | -
GLYBtex: Glycine betaine transport via diffusion (extracellular to periplasm) | Glycine betaine [extracellular space] <-> Glycine betaine [periplasm] | several | - | - | -
GLYtex: Glycine transport via diffusion (extracellular to periplasm) | Glycine [extracellular space] <-> Glycine [periplasm] | several | - | - | -
H2Otex: H2O transport via diffusion (extracellular to periplasm) | H2O [extracellular space] <-> H2O [periplasm] | several | - | none (spontaneous) | -
Ktex: Potassium transport via diffusion (extracellular to periplasm) | Potassium [extracellular space] <-> Potassium [periplasm] | several | - | - | -
LYStex: L-lysine transport via diffusion (extracellular to periplasm) | L-Lysine [extracellular space] <-> L-Lysine [periplasm] | several | - | - | -
MELIBtex: Melibiose transport via diffusion (extracellular to periplasm) | Melibiose [extracellular space] <-> Melibiose [periplasm] | several | - | - | -
MNLtex: Mannitol transport via diffusion (extracellular to periplasm) | D-Mannitol [extracellular space] <-> D-Mannitol [periplasm] | several | - | - | -
MNtex: Manganese (Mn+2) transport via diffusion (extracellular to periplasm) | Mn2+ [extracellular space] <-> Mn2+ [periplasm] | several | - | - | -
NH4tex: Ammonia transport via diffusion (extracellular to periplasm) | Ammonium [extracellular space] <-> Ammonium [periplasm] | several | - | none (spontaneous) | -
NI2tex: Nickel transport via diffusion (extracellular to periplasm) | Nickel [extracellular space] <-> Nickel [periplasm] | several | - | - | -
NMNtex: NMN transport via diffusion (extracellular to periplasm) | NMN [extracellular space] <-> NMN [periplasm] | several | - | - | -
NO2tex: Nitrite transport via diffusion (extracellular to periplasm) | Nitrite [extracellular space] <-> Nitrite [periplasm] | several | - | - | -
NO3tex: Nitrate transport via diffusion (extracellular to periplasm) | Nitrate [extracellular space] <-> Nitrate [periplasm] | several | - | - | -
PEPtex: Phosphoenolpyruvate transport via diffusion extracellular to periplasm | Phosphoenolpyruvate [extracellular space] <-> Phosphoenolpyruvate [periplasm] | several | - | - | -
PTRCtex: Putrescine transport via diffusion (extracellular to periplasm) | Putrescine [extracellular space] <-> Putrescine [periplasm] | several | - | - | -
PYRtex: Pyruvate transport via diffusion (extracellular to periplasm) | Pyruvate [extracellular space] <-> Pyruvate [periplasm] | several | - | - | -
RAFFtex: Raffinose transport transport via diffusion extracellular to periplasm | Raffinose [extracellular space] <-> Raffinose [periplasm] | several | - | NZ_CP059048_1_218 | -
RIBtex: Ribose transport via diffusion (extracellular to periplasm) | D-Ribose [extracellular space] <-> D-Ribose [periplasm] | several | - | - | -
SALCNtex: Salicin transport transport via diffusion extracellular to periplasm | Salicin [extracellular space] <-> Salicin [periplasm] | several | - | NZ_CP059048_1_218 | -
SERtex: L-serine transport via diffusion (extracellular to periplasm) | L-Serine [extracellular space] <-> L-Serine [periplasm] | several | - | - | -
SO4tex: Sulfate transport via diffusion (extracellular to periplasm) | Sulfate [extracellular space] <-> Sulfate [periplasm] | several | - | - | -
SPMDtex: Spermidine transport via diffusion (extracellular to periplasm) | Spermidine [extracellular space] <-> Spermidine [periplasm] | several | - | - | -
SUCRtex: Sucrose transport transport via diffusion (extracellular to periplasm) | Sucrose [extracellular space] <-> Sucrose [periplasm] | several | - | - | -
SUCtpp: Sucrose transport via permease | Sucrose [periplasm] -> Sucrose [cytosol] | several | - | NZ_CP059048_1_1069 | -
TETtex: Tetrathionate transport via diffusion extracellular to periplasm | Tetrathionate [extracellular space] <-> Tetrathionate [periplasm] | several | - | - | -
UREAtex: Urea transport via diffusion (extracellular to periplasm) | Urea [extracellular space] <-> Urea [periplasm] | several | - | - | -
XYLtex: D-xylose transport via diffusion (extracellular to periplasm) | D-Xylose [extracellular space] <-> D-Xylose [periplasm] | several | - | - | -
CU2tex: Copper (Cu+2) transport via diffusion (extracellular to periplasm) | Cu2+ [extracellular space] <-> Cu2+ [periplasm] | several | - | - | -

Genes: NZ_CP059048_1_218, NZ_CP059048_1_1069